Cofactor and Prosthetic Group Biosynthesis in an organism or community that the file does not name
Subsystem of ModelinRefCondition_sqdg181_9_c (bgoli/cbmpy-dev), a genome-scale metabolic model of an organism or community that the file does not name. It holds 67 reactions.
The model file names no subsystems; reactions are grouped by the subsystem or pathway that their identifiers have in BiGG, VMH, KEGG or MetaCyc, so a group may be only a fragment of its pathway.

reaction | equation | compartment | EC | gene rule | PMID
thiamine kinase | ATP + Thiamin => ADP + H+ + Thiamin monophosphate | cytosol | 2.7.1.89 | - | -
4-amino-4-deoxychorismate synthase | L-Glutamine + chorismate => L-Glutamate + 4-amino-4-deoxychorismate | cytosol | 2.6.1.85 | - | -
4-aminobenzoate synthase | 4-amino-4-deoxychorismate => H+ + Pyruvate + 4-Aminobenzoate | cytosol | 4.1.3.38 | - | -
1-deoxy-D-xylulose 5-phosphate synthase | H+ + Pyruvate + Glyceraldehyde 3-phosphate => CO2 + 1-deoxy-D-xylulose 5-phosphate | cytosol | 2.2.1.7 | - | -
thiazole phosphate synthesis | ATP + L-Cysteine + 1-deoxy-D-xylulose 5-phosphate + L-Tyrosine => H+ + CO2 + H2O + Diphosphate + AMP + L-Alanine + 4-Hydroxy-benzyl alcohol + 4-Methyl-5-(2-phosphoethyl)-thiazole | cytosol | - | - | -
thiamine-phosphate diphosphorylase | H+ + 4-Methyl-5-(2-phosphoethyl)-thiazole + 2-Methyl-4-amino-5-hydroxymethylpyrimidine diphosphate => Diphosphate + Thiamin monophosphate | cytosol | 2.5.1.3 | - | -
8-amino-7-oxononanoate synthase | H+ + L-Alanine + Pimeloyl-CoA <=> CO2 + CoA + 8-Amino-7-oxononanoate | cytosol | 2.3.1.47 | - | -
Pyridoxine 5'-phosphate synthase | NAD+ + 1-deoxy-D-xylulose 5-phosphate + O-Phospho-4-hydroxy-L-threonine => H+ + NADH + CO2 + 2 H2O + Phosphate + Pyridoxine 5'-phosphate | cytosol | - | - | -
1-deoxy-D-xylulose reductoisomerase | H+ + NADPH + 1-deoxy-D-xylulose 5-phosphate => NADP+ + 2-C-methyl-D-erythritol 4-phosphate | cytosol | 1.1.1.267 | - | -
2-C-methyl-D-erythritol 4-phosphate cytidylyltransferase | H+ + CTP + 2-C-methyl-D-erythritol 4-phosphate => Diphosphate + 4-(cytidine 5'-diphospho)-2-C-methyl-D-erythritol | cytosol | 2.7.7.60 | - | -
4-(cytidine 5'-diphospho)-2-C-methyl-D-erythritol kinase | ATP + 4-(cytidine 5'-diphospho)-2-C-methyl-D-erythritol => ADP + H+ + 2-phospho-4-(cytidine 5'-diphospho)-2-C-methyl-D-erythritol | cytosol | 2.7.1.148 | - | -
2-C-methyl-D-erythritol 2,4-cyclodiphosphate synthase | 2-phospho-4-(cytidine 5'-diphospho)-2-C-methyl-D-erythritol => CMP + 2-C-methyl-D-erythritol 2,4-cyclodiphosphate | cytosol | 4.6.1.12 | - | -
Glutamyl-tRNA synthetase | ATP + L-Glutamate + tRNA (Glu) => Diphosphate + AMP + L-Glutamyl-tRNA(Glu) | cytosol | 6.1.1, 6.1.1.17, 6.1.1.24 | - | -
glutamyl-tRNA reductase | H+ + NADPH + L-Glutamyl-tRNA(Glu) => NADP+ + L-Glutamate 1-semialdehyde + tRNA (Glu) | cytosol | 1.2.1.70 | - | -
gamma-glutamylcysteine synthetase | ATP + L-Glutamate + L-Cysteine => ADP + H+ + Phosphate + gamma-L-Glutamyl-L-cysteine | cytosol | 6.3.2.2 | - | -
glutathione synthetase | ATP + Glycine + gamma-L-Glutamyl-L-cysteine => ADP + H+ + Phosphate + Reduced glutathione | cytosol | 6.3.2.3 | - | -
dihydrofolate synthase | ATP + L-Glutamate + Dihydropteroate => ADP + H+ + Phosphate + 7,8-Dihydrofolate | cytosol | 6.3.2.12, 6.3.2.17 | - | -
dihydrofolate reductase | H+ + NADPH + 7,8-Dihydrofolate <=> NADP+ + 5,6,7,8-Tetrahydrofolate | cytosol | 1.5.1.3 | - | -
aspartate 1-decarboxylase | H+ + L-Aspartate => CO2 + beta-Alanine | cytosol | 4.1.1.11, 4.1.1.15 | - | -
pantothenate synthase | ATP + beta-Alanine + (R)-Pantoate => H+ + Diphosphate + AMP + (R)-Pantothenate | cytosol | 6.3.2.1 | - | -
pantothenate kinase | ATP + (R)-Pantothenate => ADP + H+ + D-4'-Phosphopantothenate | cytosol | 2.7.1.33 | - | -
dephospho-CoA kinase | ATP + Dephospho-CoA => ADP + H+ + CoA | cytosol | 2.7.1.24 | - | -
isochorismate synthase | chorismate <=> Isochorismate | cytosol | 5.4.4.2 | - | -
2-succinyl-6-hydroxy-2,4-cyclohexadiene 1-carboxylate synthase | Isochorismate + Succinate semialdehyde-thiamin diphosphate anion => Pyruvate + Thiamine diphosphate + 2-Succinyl-6-hydroxy-2,4-cyclohexadiene-1-carboxylate | cytosol | - | - | -
O-succinylbenzoate-CoA synthase | 2-Succinyl-6-hydroxy-2,4-cyclohexadiene-1-carboxylate => H2O + o-Succinylbenzoate | cytosol | 4.2.1.113 | - | -
o-succinylbenzoate-CoA ligase | ATP + CoA + o-Succinylbenzoate => Diphosphate + AMP + O-Succinylbenzoyl-CoA | cytosol | 6.2.1.26 | - | -
naphthoate synthase | O-Succinylbenzoyl-CoA => CoA + 1,4-Dihydroxy-2-naphthoate | cytosol | 4.1.3.36 | - | -
2-oxoglutarate decarboxylase | H+ + 2-Oxoglutarate + Thiamine diphosphate => CO2 + Succinate semialdehyde-thiamin diphosphate anion | cytosol | 4.1.1.71 | - | -
nicotinamide-nucleotide adenylyltransferase | ATP + H+ + NMN => NAD+ + Diphosphate | cytosol | 2.7.7.1, 2.7.7.18 | - | -
Biotin synthase | S-Adenosyl-L-methionine + Dethiobiotin + Sulfur => H+ + Biotin + 5'-Deoxyadenosine + L-Methionine | cytosol | 2.8.1.6 | - | -
isopentenyl-diphosphate D-isomerase | Isopentenyl diphosphate <=> Dimethylallyl diphosphate | cytosol | 5.3.3.2 | - | -
dimethylallyltranstransferase | Dimethylallyl diphosphate + Isopentenyl diphosphate => Diphosphate + Geranyl diphosphate | cytosol | 2.5.1.1 | - | -
geranyltranstransferase | Isopentenyl diphosphate + Geranyl diphosphate => Diphosphate + Farnesyl diphosphate | cytosol | 2.5.1.10 | - | -
Heme O synthase | H2O + Protoheme + Farnesyl diphosphate => Diphosphate + Heme O | cytosol | 2.5.1.- | - | -
Heme A synthase | H2O + Heme O => 4 H+ + Heme A | cytosol | 1.3 | - | -
Adenosyl cobinamide phosphate guanyltransferase | H+ + Adenosyl cobinamide phosphate + GTP => Adenosine-GDP-cobinamide + Diphosphate | cytosol | 2.7.7.62 | - | -
Adenosylcobalamin 5'-phosphate synthase | Adenosine-GDP-cobinamide + N1-(alpha-D-ribosyl)-5,6-dimethylbenzimidazole => H+ + Adenosylcobalamin + GMP | cytosol | 2.7.8.26 | - | -
NAD nucleosidase | NAD+ + H2O => H+ + ADPribose + Nicotinamide | cytosol | 3.2.2.5, 3.2.2.6, 3.5.1.- | - | -
L-aspartate oxidase | O2 + L-Aspartate => H+ + Hydrogen peroxide + Iminoaspartate | cytosol | 1.4.3.16 | - | -
quinolinate synthase | Iminoaspartate + Dihydroxyacetone phosphate => 2 H2O + Phosphate + Quinolinate | cytosol | 2.5.1.72 | - | -
nicotinate-nucleotide diphosphorylase (carboxylating) | 2 H+ + 5-Phospho-alpha-D-ribose 1-diphosphate + Quinolinate => CO2 + Diphosphate + Nicotinate D-ribonucleotide | cytosol | 2.4.2.19 | - | -
5-amino-6-(5-phosphoribosylamino)uracil reductase | H+ + NADPH + 5-Amino-6-(5'-phosphoribosylamino)uracil => NADP+ + 5-Amino-6-(5'-phosphoribitylamino)uracil | cytosol | 1.1.1.193 | - | -
pyrimidine phosphatase | H2O + 5-Amino-6-(5'-phosphoribitylamino)uracil => Phosphate + 4-(1-D-Ribitylamino)-5-aminouracil | cytosol | 3.1.3.-, 3.1.3.104 | - | -
riboflavin synthase | 3,4-dihydroxy-2-butanone 4-phosphate + 4-(1-D-Ribitylamino)-5-aminouracil => 2 H2O + Phosphate + 6,7-Dimethyl-8-(1-D-ribityl)lumazine | cytosol | 2.5.1.78, 2.5.1.9 | - | -
riboflavin synthase(b) | 2 6,7-Dimethyl-8-(1-D-ribityl)lumazine => Riboflavin + 4-(1-D-Ribitylamino)-5-aminouracil | cytosol | 2.5.1.9 | - | -
riboflavin kinase | ATP + Riboflavin => ADP + H+ + FMN | cytosol | 2.7.1.26 | - | -
FMN adenylyltransferase | ATP + H+ + FMN => Diphosphate + FAD | cytosol | 2.7.7.2 | - | -
3,4-Dihydroxy-2-butanone-4-phosphate synthase | D-Ribulose 5-phosphate => H+ + 3,4-dihydroxy-2-butanone 4-phosphate + Formate | cytosol | 4.1.99.12 | - | -
phosphopantothenoylcysteine decarboxylase | H+ + N-((R)-4-Phosphopantothenoyl)-L-cysteine => CO2 + Pantetheine 4'-phosphate | cytosol | 4.1.1.36 | - | -
3-methyl-2-oxobutanoate hydroxymethyltransferase | H2O + 3-Methyl-2-oxobutanoate + 5,10-Methylenetetrahydrofolate => 5,6,7,8-Tetrahydrofolate + 2-Dehydropantoate | cytosol | 2.1.2.11 | - | -
2-dehydropantoate 2-reductase | H+ + NADPH + 2-Dehydropantoate => NADP+ + (R)-Pantoate | cytosol | 1.1.1.169 | - | -
porphobilinogen synthase | 2 5-Amino-4-oxopentanoate => H+ + 2 H2O + Porphobilinogen | cytosol | 4.2.1.24 | - | -
hydroxymethylbilane synthase | H2O + 4 Porphobilinogen => 4 Ammonium + Hydroxymethylbilane | cytosol | 2.5.1.61, 4.3.1.8 | - | -
uroporphyrinogen-III synthase | Hydroxymethylbilane => H2O + Uroporphyrinogen III | cytosol | 4.2.1.75 | - | -
uroporphyrinogen methyltransferase | 2 S-Adenosyl-L-methionine + Uroporphyrinogen III => H+ + 2 S-Adenosyl-L-homocysteine + dihydrosirohydrochlorin | cytosol | 2.1.1.107 | - | -
uroporphyrinogen decarboxylase (uroporphyrinogen III) | 4 H+ + Uroporphyrinogen III => 4 CO2 + Coproporphyrinogen III | cytosol | 4.1.1.37 | - | -
coproporphyrinogen oxidase (O2 required) | 2 H+ + O2 + Coproporphyrinogen III => 2 CO2 + 2 H2O + Protoporphyrinogen IX | cytosol | 1.3.3.3 | - | -
protoporphyrinogen oxidase (aerobic) | 1.5 O2 + Protoporphyrinogen IX => 3 H2O + Protoporphyrin | cytosol | 1.3.3.4 | - | -
Ferrochelatase | Fe2+ + Protoporphyrin => 2 H+ + Protoheme | cytosol | 4.99.1.1 | - | -
Oxygen Independent coproporphyrinogen-III oxidase | 2 S-Adenosyl-L-methionine + Coproporphyrinogen III => 2 CO2 + 2 5'-Deoxyadenosine + 2 L-Methionine + Protoporphyrinogen IX | cytosol | 1.3.98.3, 1.3.99.22 | - | -
pyridoxamine 5'-phosphate oxidase | O2 + H2O + Pyridoxamine 5'-phosphate => Ammonium + Hydrogen peroxide + Pyridoxal 5'-phosphate | cytosol | 1.4.3.5 | - | -
Octaprenyl-hydroxybenzoate decarboxylase | H+ + 3-Octaprenyl-4-hydroxybenzoate => CO2 + 2-Octaprenylphenol | cytosol | 4.1.1.98 | - | -
NAD kinase | ATP + NAD+ => ADP + H+ + NADP+ | cytosol | 2.7.1.23 | - | -
adenosylcobyric acid synthase (glutamine-hydrolysing) | 4 ATP + 4 H2O + Adenosyl cobyrinate diamide + 4 L-Glutamine => 4 ADP + 4 H+ + 4 Phosphate + 4 L-Glutamate + Adenosyl cobyrinate hexaamide, Adenosylcobyric acid | cytosol | 6.3.5.10 | - | -
GTP cyclohydrolase I | H2O + GTP => H+ + Formate + 2-Amino-4-hydroxy-6-(erythro-1,2,3-trihydroxypropyl)dihydropteridine triphosphate | cytosol | 3.5.4.16 | - | -
Dihydroneopterin triphosphate pyrophosphatase | H2O + 2-Amino-4-hydroxy-6-(erythro-1,2,3-trihydroxypropyl)dihydropteridine triphosphate => H+ + Diphosphate + Dihydroneopterin monophosphate | cytosol | 3.6.1.67 | - | -
Dihydroneopterin monophosphate dephosphorylase | H2O + Dihydroneopterin monophosphate => Phosphate + Dihydroneopterin | cytosol | 3.6.1, 3.6.1.- | - | -